Folate Metabolism in an organism or community that the file does not name
Subsystem of iGC535_Chlorobenzene (cristalzucsd/Nitrosomonaseuropaea), a genome-scale metabolic model of an organism or community that the file does not name. It holds 10 reactions and 13 genes.
The model file names no subsystems; reactions are grouped by the subsystem or pathway that their identifiers have in BiGG, VMH, KEGG or MetaCyc, so a group may be only a fragment of its pathway.

1. Folate reductase, EC 1.5.1.3
   Folate + NADPH => 7,8-Dihydrofolate + NADP+  (cytosol)
   Genes: ALW85_RS02990

2. Formate-tetrahydrofolate ligase, EC 6.3.4.3
   ATP + Formate + 5,6,7,8-Tetrahydrofolate => 10-Formyltetrahydrofolate + ADP + Phosphate  (cytosol)
   Genes: ALW85_RS01910

3. Methenyltetrahydrofolate cyclohydrolase, EC 1.5.1.15, 3.5.4.9
   H2O + 5,10-Methenyltetrahydrofolate <=> 10-Formyltetrahydrofolate + H+  (cytosol)
   Genes: ALW85_RS01910

4. Glycine Cleavage System, EC 1.4.4.2, 1.8.1.4, 2.1.2.10
   Glycine + NAD+ + 5,6,7,8-Tetrahydrofolate => CO2 + 5,10-Methylenetetrahydrofolate + NADH + Ammonium  (cytosol)
   Genes: ALW85_RS04040 or ALW85_RS11260 or ALW85_RS12095 or (ALW85_RS03200 and ALW85_RS03205) or ALW85_RS03210

5. Methylenetetrahydrofolate dehydrogenase (NADP), EC 1.5.1.5
   5,10-Methylenetetrahydrofolate + NADP+ <=> 5,10-Methenyltetrahydrofolate + NADPH  (cytosol)
   Genes: ALW85_RS01910

6. Tetrahydrofolate aminomethyltransferase, EC 2.1.2.10
   H2O + 5,10-Methenyltetrahydrofolate => 5-Formyltetrahydrofolate + H+  (cytosol)
   Genes: ALW85_RS03190

7. 5,10-methylenetetrahydrofolate reductase (NADH), EC 1.5.1.20
   2 H+ + 5,10-Methylenetetrahydrofolate + NADH => 5-Methyltetrahydrofolate + NAD+  (cytosol)
   Genes: ALW85_RS03460

8. 2-amino-4-hydroxy-6-hydroxymethyldihydropteridine diphosphokinase
   2 Amino 4 hydroxy 6 hydroxymethyl 7 8 dihydropteridine + ATP => 2 Amino 4 hydroxy 6 hydroxymethyl 7 8 dihydropteridine diphosphate + AMP + H+  (cytosol)
   Genes: ALW85_RS00400

9. TetrahydrofolateL glutamate gamma ligase  ADP forming, EC 6.3.2.17
   ATP + L-Glutamate + 5,6,7,8-Tetrahydrofolate <=> ADP + H+ + Phosphate + Tetrahydrofolyl Glu 2  (cytosol)
   Genes: ALW85_RS03635

10. Glycolaldehyde dehydrogenase, EC 1.2.1.21
   Glycolaldehyde + H2O + NAD+ => Glycolate + 2 H+ + NADH  (cytosol)
   Genes: ALW85_RS10410